AGORA2 Salmonella enterica subsp enterica serovar Agona str 46 E 09: Galactose metabolism
Organism: Salmonella enterica subsp enterica serovar Agona str 46 E 09
10 reactions and 21 genes.

- 2-Dehydro-3-deoxy-D-galactonate 6-phosphate <-> Glyceraldehyde 3-phosphate + Pyruvate in the cytosol. 2-dehydro-3-deoxy-6-phosphogalactonate aldolase (EC 4.1.2.21), encoded by SA46_RS24675.
- 6-Phospho-D-galactose <-> D-Tagatose 6-phosphate in the cytosol. galactose-6-phosphate isomerase (EC 5.3.1.26), encoded by WP_000151705.1 or SA46_RS20135.
- Galactitol 1-phosphate + Nicotinamide adenine dinucleotide <-> proton + Nicotinamide adenine dinucleotide - reduced + D-Tagatose 6-phosphate in the cytosol. Galactitol-1-phosphate dehydrogenase (EC 1.1.1.251), encoded by (WP_000844173.1 or SA46_RS14125 or SA46_RS14135 or WP_000866539.1 or WP_000869376.1 or SA46_RS21910) or (SA46_RS14125 or WP_000844173.1 or WP_000869376.1 or SA46_RS21910 or SA46_RS14135 or WP_000866539.1).
- ATP + D-Galactose -> ADP + D-galactopyranose 1-phosphate + proton in the cytosol. Galactokinase (EC 2.7.1.6), encoded by SA46_RS23620 or WP_001049357.1.
- D-galactopyranose 1-phosphate + proton + UTP <-> Diphosphate + UDP-D-galactose(2-) in the cytosol. Galactose-1-Phosphate Uridylyltransferase (EC 2.7.7.10, 2.7.7.64), encoded by WP_000187473.1 or SA46_RS23625.
- UDPglucose <-> UDP-D-galactose(2-) in the cytosol. UDPglucose 4-Epimerase (EC 5.1.3.2), encoded by SA46_RS23630 or SA46_RS16340 or WP_001265467.1.
- D-galactopyranose 1-phosphate + UDPglucose <-> D-Glucose 1-phosphate + UDP-D-galactose(2-) in the cytosol. UDPglucose-Hexose-1-Phosphate Uridylyltransferase (EC 2.7.7.12), no gene assigned.
- D-Glucose 1-phosphate + proton + UTP <-> Diphosphate + UDPglucose in the cytosol. UTP-Glucose-1-Phosphate Uridylyltransferase (EC 2.7.7.9), encoded by SA46_RS16295 or WP_000729450.1 or WP_000981469.1 or SA46_RS12815.
- Galactitol 1-phosphate + Nicotinamide adenine dinucleotide <-> L-Tagatose 6-phosphate + Nicotinamide adenine dinucleotide - reduced in the cytosol. galactitol-1-phosphate:NAD+ oxidoreductase, encoded by WP_000844173.1 or SA46_RS14125 or SA46_RS14135 or WP_000866539.1 or SA46_RS21910 or WP_000869376.1.
- 1,4-Lactone + Water <-> 4-Hydroxyacid + proton in the cytosol. 1,4-Lactone hydroxyacylhydrolase, encoded by WP_000560527.1.